One subsystem of KBase model GCF_000819565.1, a genome-scale metabolic model of Celeribacter indicus: 9 reactions and 8 genes.
The model file names no subsystems; reactions are grouped by the subsystem or pathway that their identifiers have in BiGG, VMH, KEGG or MetaCyc, so a group may be only a fragment of its pathway.

- D-Ribulose5-phosphate → Formate + H+ + 3-4-dihydroxy-2-butanone4-phosphate in the cytosol. D-ribulose 5-phosphate formate-lyase (L-3,4-dihydroxybutan-2-one 4-phosphate-forming) (EC 4.1.99.12), encoded by P73_RS16630 and P73_RS10130 and P73_RS02075.
- 4--1-D-Ribitylamino-5-aminouracil + 3-4-dihydroxy-2-butanone4-phosphate ⇌ 2 H2O + Phosphate + H+ + 6-7-Dimethyl-8--1-D-ribityllumazine in the cytosol. 5-amino-6-(D-ribitylamino)uracil butanedionetransferase (EC 2.5.1.78), encoded by P73_RS16625 and P73_RS20270.
- H+ + 2 6-7-Dimethyl-8--1-D-ribityllumazine → Riboflavin + 4--1-D-Ribitylamino-5-aminouracil in the cytosol. 6,7-Dimethyl-8-(1-D-ribityl)lumazine:6,7-dimethyl-8-(1-D-ribityl)lumazine 2,3-butanediyltransferase (EC 2.5.1.9), encoded by P73_RS16640.
- ATP + Riboflavin ⇌ ADP + FMN + H+ in the cytosol. ATP:riboflavin 5'-phosphotransferase (EC 2.7.1.26), encoded by P73_RS18360.
- ATP + FMN → PPi + FAD in the cytosol. ATP:FMN adenylyltransferase (EC 2.7.7.2), encoded by P73_RS18360.
- 3 H2O + GTP → PPi + Formate + 3 H+ + 2,5-Diamino-6-(5'-phosphoribosylamino)-4-pyrimidineone in the cytosol. GTP 7,8-8,9-dihydrolase (diphosphate-forming) (EC 3.5.4.25), encoded by P73_RS16630 and P73_RS10130 and P73_RS02075.
- H2O + H+ + 2,5-Diamino-6-(5'-phosphoribosylamino)-4-pyrimidineone → NH3 + 5-Amino-6--5-phosphoribosylaminouracil in the cytosol. 2,5-Diamino-6-hydroxy-4-(5-phosphoribosylamino)-pyrimidine 2-aminohydrolase (EC 3.5.4.26), encoded by P73_RS16660.
- NADP + 5-Amino-6--5-phosphoribitylaminouracil ⇌ NADPH + H+ + 5-Amino-6--5-phosphoribosylaminouracil in the cytosol. 5-amino-6-(5-phosphoribitylamino)uracil:NADP+ 1'-oxidoreductase (EC 1.1.1.193), encoded by P73_RS16660.
- H2O + 5-Amino-6--5-phosphoribitylaminouracil → Phosphate + 4--1-D-Ribitylamino-5-aminouracil in the cytosol. pyrimidine phosphatase (EC 3.1.3.-, 3.1.3.104), no gene assigned.

Subsystem: Riboflavin metabolism